One subsystem of AGORA2 Staphylococcus aureus M1481, a genome-scale metabolic model of Staphylococcus aureus M1481, version 2.01: 6 reactions and 7 genes.

- Acetyl-CoA + L-glutamate => N-acetyl-L-glutamate(2-) + CoA + H+ in the cytosol. N-acetylglutamate synthase (EC 2.3.1.1), encoded by 1158497.3.2353_19_1.peg or 1158497.3.2353_19_1.peg. MetaNetX MNXR30582.
- N(2)-acetyl-L-ornithine + H2O <=> Acetate + Ornithine in the cytosol. Acetylornithine deacetylase, reversible (EC 3.5.1.14, 3.5.1.16), encoded by 1158497.3.2355.peg or 1158497.3.388_8.peg. MetaNetX MNXR30607.
- Carbamoyl phosphate + Ornithine <=> L-citrulline + H+ + phosphate in the cytosol. ornithine carbamoyltransferase (EC 2.1.3.3), encoded by 1158497.3.2100_21.peg or 1158497.3.598_21.peg. MetaNetX MNXR51003.
- 2-acetamido-5-oxopentanoate + NADP+ + phosphate <=> N-acetyl-L-gamma-glutamyl phosphate(3-) + H+ + NADPH in the cytosol. N-acetyl-g-glutamyl-phosphate reductase (EC 1.2.1.38), encoded by 1158497.3.2352.peg. MetaNetX MNXR571.
- L-arginine + H2O => Ornithine + Urea in the cytosol. Arginase (EC 3.5.3.1), encoded by UEA_RS12290. Rhea 20572; KEGG R00551; MetaNetX MNXR95945.
- S-Adenosylmethioninamine + Putrescine => 5-Methylthioadenosine + H+ + Spermidine in the cytosol. Spermidine Synthase (EC 2.5.1.16), no gene assigned. KEGG R01920; MetaNetX MNXR95860.

Subsystem: Urea cycle